# Chlorocyclohexane and chlorobenzene degradation - Cupriavidus sp. EM10
KEGG pathway cupe00361
Organism: Cupriavidus sp. EM10 (Prokaryotes > Bacteria > Betaproteobacteria > Cupriavidus)
Projected from a reference pathway through KEGG orthologs, so not all of it need apply to this organism.
Only part of this genome's gene assignments is listed here.
Class: Metabolism > Xenobiotics biodegradation and metabolism

## Reactions
  2,5-Dichloro-carboxymethylenebut-2-en-4-olide => 2,5-Dichloro-4-oxohex-2-enedioate. 2,5-Dichloro-carboxymethylenebut-2-en-4-olide + H2O <=> 2,5-Dichloro-4-oxohex-2-enedioate (R06835, EC 3.1.1.45). Catalysed by carboxymethylenebutenolidase: KLP38_12090.
  Chloroacetic acid => Glycolate. Chloroacetic acid + H2O <=> Glycolate + Hydrochloric acid (R05287, EC 3.8.1.2). Catalysed by 2-haloacid dehalogenase: KLP38_09295.
  cis-2-Chloro-4-carboxymethylenebut-2-en-1,4-olide => 2-Chloromaleylacetate. cis-2-Chloro-4-carboxymethylenebut-2-en-1,4-olide + H2O <=> 2-Chloromaleylacetate (R05511, EC 3.1.1.45). Catalysed by carboxymethylenebutenolidase: KLP38_12090.
  trans-4-Carboxymethylenebut-2-en-4-olide => 2-Maleylacetate. trans-4-Carboxymethylenebut-2-en-4-olide + H2O <=> 2-Maleylacetate (R06838, EC 3.1.1.45). Catalysed by carboxymethylenebutenolidase: KLP38_12090.
  4-Chlorocatechol => 3-Chloro-cis,cis-muconate. 4-Chlorocatechol + Oxygen <=> 3-Chloro-cis,cis-muconate (R04258, EC 1.13.11.1). Catalysed by catechol 1,2-dioxygenase: catA (KLP38_26750).
  cis-4-Carboxymethylenebut-2-en-4-olide => 2-Maleylacetate. cis-4-Carboxymethylenebut-2-en-4-olide + H2O <=> 2-Maleylacetate (R03893, EC 3.1.1.45). Catalysed by carboxymethylenebutenolidase: KLP38_12090.
  Protoanemonin => cis-Acetylacrylate. Protoanemonin + H2O <=> cis-Acetylacrylate (R05510, EC 3.1.1.45). Catalysed by carboxymethylenebutenolidase: KLP38_12090.
  Tetrachlorocatechol => Tetrachloro-cis,cis-muconate. Tetrachlorocatechol + Oxygen <=> Tetrachloro-cis,cis-muconate (R09134, EC 1.13.11.1). Catalysed by catechol 1,2-dioxygenase: catA.
  2,3,5-Trichlorodienelactone => 2,3,5-Trichloromaleylacetate. 2,3,5-Trichlorodienelactone + H2O <=> 2,3,5-Trichloromaleylacetate (R09136, EC 3.1.1.45). Catalysed by carboxymethylenebutenolidase: KLP38_12090.
